Cysteine and methionine metabolism in an organism or community that the file does not name
Subsystem of GFM_MEintmetabat3864_SEED_model (celawson87/reverseEcology), a genome-scale metabolic model of an organism or community that the file does not name. It holds 5 reactions and 3 genes.
The model file names no subsystems; reactions are grouped by the subsystem or pathway that their identifiers have in BiGG, VMH, KEGG or MetaCyc, so a group may be only a fragment of its pathway.

reaction | equation | compartment | EC | gene rule | PMID
rxn06078_c0: O-Acetyl-L-homoserine acetate-lyase (adding methanethiol) | O-Acetyl-L-homoserine + H2S2O3 + trdrd => trdox + Homocysteine + Sulfite + Acetate | cytosol_0 | 2.5.1.49 | kb|g.236119.CDS.484 | -
rxn00693_c0: 5-Methyltetrahydrofolate:L-homocysteine S-methyltransferase | 5-Methyltetrahydrofolate + Homocysteine <=> L-Methionine + Tetrahydrofolate | cytosol_0 | 2.1.1.14 | kb|g.236119.CDS.31 | -
rxn00126_c0: ATP:L-methione S-adenosyltransferase | L-Methionine + ATP + H2O => Phosphate + S-Adenosyl-L-methionine + PPi | cytosol_0 | 2.5.1.6 | kb|g.236119.CDS.643 | -
rxn00952_c0: O-Acetyl-L-homoserine acetate-lyase (adding methanethiol) | O-Acetyl-L-homoserine + H2S => H+ + Homocysteine + Acetate | cytosol_0 | 4.2.99.10 | kb|g.236119.CDS.484 | -
rxn05957_c0: O-Succinyl-L-homoserine succinate-lyase (adding cysteine) | H2S + O-Succinyl-L-homoserine => H+ + Succinate + Homocysteine | cytosol_0 | 2.5.1.48 | kb|g.236119.CDS.484 | -

Genes: kb|g.236119.CDS.484, kb|g.236119.CDS.31, kb|g.236119.CDS.643